KBase model GCF_000166395.1: Folate biosynthesis
Organism: Leadbetterella byssophila DSM 17132
16 reactions and 13 genes.
The model file names no subsystems; reactions are grouped by the subsystem or pathway that their identifiers have in BiGG, VMH, KEGG or MetaCyc, so a group may be only a fragment of its pathway.

1. 5,6,7,8-tetrahydrobiopterin:NAD+ oxidoreductase, EC 1.5.1.34, 1.6.99.7
   NADH + H+ + Dihydrobiopterin <-> NAD + Tetrahydrobiopterin  (cytosol)
   Genes: LBYS_RS10655

2. 5,6,7,8-tetrahydrobiopterin:NADP+ oxidoreductase, EC 1.5.1.34
   NADPH + H+ + Dihydrobiopterin <-> NADP + Tetrahydrobiopterin  (cytosol)
   Genes: LBYS_RS10655

3. chorismate:L-glutamine aminotransferase, EC 2.6.1.85
   L-Glutamine + Chorismate <-> L-Glutamate + ADC  (cytosol)
   Genes: LBYS_RS10800 or LBYS_RS10800 or LBYS_RS16040

4. 7,8-dihydropteroate:L-glutamate ligase (ADP-forming), EC 6.3.2.12, 6.3.2.17
   ATP + L-Glutamate + Dihydropteroate -> ADP + Phosphate + H+ + Dihydrofolate  (cytosol)
   Genes: LBYS_RS04580

5. Tetrahydrofolate:L-glutamate gamma-ligase (ADP-forming), EC 6.3.2.17
   ATP + L-Glutamate + Tetrahydrofolate -> ADP + Phosphate + H+ + THF-L-glutamate  (cytosol)
   Genes: LBYS_RS04580

6. 4-amino-4-deoxychorismate pyruvate-lyase, EC 4.1.3.38
   ADC -> Pyruvate + H+ + ABEE  (cytosol)
   Genes: LBYS_RS16035

7. 2-amino-4-hydroxy-6-hydroxymethyl-7,8-dihydropteridine-diphosphate:4-aminobenzoate 2-amino-4-hydroxydihydropteridine-6-methenyltransferase, EC 2.5.1.15
   ABEE + 2-Amino-4-hydroxy-6-hydroxymethyl-7-8-dihydropteridinediphosphate -> PPi + H+ + Dihydropteroate  (cytosol)
   Genes: LBYS_RS08015

8. 2-amino-4-hydroxy-6-hydroxymethyl-7,8-dihydropteridine:4-aminobenzoate 2-amino-4-hydroxydihydropteridine-6-methenyltransferase, EC 2.5.1.15
   ABEE + 6-hydroxymethyl dihydropterin <-> H2O + Dihydropteroate  (cytosol)
   Genes: LBYS_RS08015

9. GTP 8,9-hydrolase, EC 3.5.4.16
   H2O + GTP -> Formamidopyrimidine nucleoside triphosphate  (cytosol)
   Genes: LBYS_RS03410

10. formamidopyrimidine nucleoside triphosphate amidohydrolase, EC 3.5.4.16
   H2O + Formamidopyrimidine nucleoside triphosphate <-> Formate + H+ + 2,5-Diaminopyrimidine nucleoside triphosphate  (cytosol)
   Genes: LBYS_RS03410

11. 2,5-Diaminopyrimidine nucleoside triphosphate mutase, EC 3.5.4.16
   2,5-Diaminopyrimidine nucleoside triphosphate <-> 2,5-Diamino-6-(5'-triphosphoryl-3',4'-trihydroxy-2'-oxopentyl)- amino-4-oxopyrimidine  (cytosol)
   Genes: LBYS_RS03410

12. 2-Amino-4-hydroxy-6-(erythro-1,2,3-trihydroxypropyl) dihydropteridine triphosphate hydrolase, EC 3.5.4.16
   2,5-Diamino-6-(5'-triphosphoryl-3',4'-trihydroxy-2'-oxopentyl)- amino-4-oxopyrimidine -> H2O + 7,8-Dihydroneopterin 3'-triphosphate  (cytosol)
   Genes: LBYS_RS03410

13. 2-amino-4-hydroxy-6-(erythro-1,2,3-trihydroxypropyl) dihydropteridine triphosphate lyase, EC 4.2.3.12
   7,8-Dihydroneopterin 3'-triphosphate <-> Triphosphate + 6-Pyruvoyltetrahydropterin  (cytosol)
   Genes: LBYS_RS03415 and LBYS_RS08685

14. 2-Amino-4-hydroxy-6-(erythro-1,2,3-trihydroxypropyl) dihydropteridine triphosphate phosphohydrolase (alkaline optimum), EC 3.1.3.1
   3 H2O + 7,8-Dihydroneopterin 3'-triphosphate -> 3 Phosphate + 3 H+ + Dihydroneopterin  (cytosol)
   Genes: LBYS_RS10365 and LBYS_RS15515

15. 2-amino-4-hydroxy-6-(D-erythro-1,2,3-trihydroxypropyl)-7,8-dihydropteridine glycolaldehyde-lyase, EC 4.1.2.25
   Dihydroneopterin <-> Glycolaldehyde + 6-hydroxymethyl dihydropterin  (cytosol)
   Genes: LBYS_RS15930

16. ATP:2-amino-4-hydroxy-6-hydroxymethyl-7,8-dihydropteridine 6'-pyrophosphotransferase, EC 2.7.6.3
   ATP + 6-hydroxymethyl dihydropterin <-> AMP + H+ + 2-Amino-4-hydroxy-6-hydroxymethyl-7-8-dihydropteridinediphosphate  (cytosol)
   Genes: LBYS_RS05535